Valine, leucine and isoleucine biosynthesis in Streptococcus macedonicus
Subsystem of 59310.49 (emmamglass/ProbioticsAndWomensHealth), a genome-scale metabolic model of Streptococcus macedonicus. It holds 17 reactions and 12 genes.
The model file names no subsystems; reactions are grouped by the subsystem or pathway that their identifiers have in BiGG, VMH, KEGG or MetaCyc, so a group may be only a fragment of its pathway.
The model names genes by KEGG entries, such as stb:SGPB_0259. These are probably homologs, not this organism's own genes.

reaction | equation | compartment | EC | gene rule | PMID
(R)-2,3-Dihydroxy-3-methylbutanoate:NADP+ oxidoreductase | NADP + 2,3-Dihydroxy-isovalerate ⇌ NADPH + H+ + 2-Oxo-3-hydroxyisovalerate | cytosol | 1.1.1.86 | stb:SGPB_0259 | -
(S)-2-Acetolactate methylmutase | (2S)-2-hydroxy-2-methyl-3-oxobutanoate ⇌ 2-Oxo-3-hydroxyisovalerate | cytosol | 1.1.1.86, 5.4.99.3 | stb:SGPB_0259 | -
(R)-2,3-Dihydroxy-3-methylpentanoate:NADP+ oxidoreductase | 2,3-Dihydroxy-3-methylvalerate + NADP ⇌ NADPH + H+ + (R)-3-Hydroxy-3-methyl-2-oxopentanoate | cytosol | 1.1.1.86 | stb:SGPB_0259 | -
(S)-2-Aceto-2-hydroxybutanoate:NADP+ oxidoreductase (isomerizing) | 2-Aceto-2-hydroxybutanoate ⇌ (R)-3-Hydroxy-3-methyl-2-oxopentanoate | cytosol | 1.1.1.86, 5.4.99.3 | stb:SGPB_0259 | -
(R)-2-Methylmalate Hydro-Lyase | D-Citramalate ⇌ H2O + Citraconate | cytosol | 4.2.1.35 | stb:SGPB_0632 or stb:SGPB_0633 | -
2-methylmaleate hydratase | Citraconate + H2O ⇌ D-erythro-3-Methylmalate | cytosol | - | stb:SGPB_0632 or stb:SGPB_0633 | -
(2R,3S)-3-methylmalate:NAD+ oxidoreductase | NAD + D-erythro-3-Methylmalate → NADH + CO2 + 2-Oxobutyrate | cytosol | 1.1.1.85 | stb:SGPB_0630 | -
Acetolactate Synthase | Pyruvate + H+ + 2-Oxobutyrate ⇌ CO2 + 2-Aceto-2-hydroxybutanoate | cytosol | 2.2.1.6 | stb:SGPB_0708 or stb:SGPB_0257 or stb:SGPB_0258 | -
Isopropylmalate Isomerase | 3-Isopropylmalate ⇌ H2O + 2-Isopropylmaleate | cytosol | 4.2.1.33 | stb:SGPB_0632 or stb:SGPB_0633 | -
Isopropylmalate Isomerase | 2-Isopropylmalate ⇌ 2-Isopropylmaleate + H2O | cytosol | 4.2.1.33 | stb:SGPB_0632 or stb:SGPB_0633 | -
(2R,3S)-3-isopropylmalate:NAD+ oxidoreductase | NAD + 3-Isopropylmalate ⇌ 2-isopropyl-3-oxosuccinate + NADH + H+ | cytosol | 1.1.1.85 | stb:SGPB_0630 | -
Dihydroxy-Acid Dehydratase | 2,3-Dihydroxy-3-methylvalerate → 3MOP + H2O | cytosol | 4.2.1.9 | stb:SGPB_0256 | -
(S)-2-acetolactate pyruvate-lyase (carboxylating) | 2 Pyruvate + H+ → CO2 + (2S)-2-hydroxy-2-methyl-3-oxobutanoate | cytosol | 2.2.1.6, 4.1.3.18 | stb:SGPB_0708 or stb:SGPB_0257 or stb:SGPB_0258 | -
(R)-2,3-Dihydroxy-3-methylbutanoate:NADP+ oxidoreductase (isomerizing) | (2S)-2-hydroxy-2-methyl-3-oxobutanoate + NADPH + H+ ⇌ (2R)-2,3-dihydroxy-3-methylbutanoate + NADP | cytosol | 1.1.1.86 | stb:SGPB_0259 | -
(R)-2,3-Dihydroxy-3-methylbutanoate hydro-lyase | (2R)-2,3-dihydroxy-3-methylbutanoate → 3-Methyl-2-oxobutanoate + H2O | cytosol | 4.2.1.9 | stb:SGPB_0256 | -
2-Isopropylmalate Synthase | H2O + Acetyl-CoA + 3-Methyl-2-oxobutanoate → CoA + H+ + 2-Isopropylmalate | cytosol | 2.3.3.13, 4.1.3.12 | stb:SGPB_0629 or rho:RHOM_13905 | -
Valine--Pyruvate Aminotransferase | Pyruvate + L-Valine ⇌ L-Alanine + 3-Methyl-2-oxobutanoate | cytosol | 2.6.1.66 | stb:SGPB_1707 or lrn:CMV25_06685 | -